One subsystem of Model Exported from COBRA Toolbox (bnsb-lab-iith/NAViFluX), a genome-scale metabolic model of an organism or community that the file does not name: 20 reactions and 21 genes.

1. 4-Trimethylammoniobutanal + NAD+ + H2O <=> 4-Trimethylammoniobutanoate + NADH + H+
   H2O + NAD+ + 4-Trimethylammoniobutanal <-> NADH + H+ + 4-Trimethylammoniobutanoate  (cytosol)
   Genes: CNAG_06018 or CNAG_06010 or CNAG_00733 or CNAG_06018 or CNAG_06010

2. (S)-3-Hydroxybutanoyl-CoA <=> Crotonoyl-CoA + H2O
   (S)-3-Hydroxybutanoyl-CoA <-> H2O + Crotonoyl-CoA  (unknownCompartment3)
   Genes: CNAG_00371 or CNAG_04531

3. Protein lysine + S-Adenosyl-L-methionine <=> Protein N6-methyl-L-lysine + S-Adenosyl-L-homocysteine
   S-Adenosyl-L-methionine + Protein lysine <-> S-Adenosyl-L-homocysteine + Protein N6-methyl-L-lysine  (cytosol)

4. S-Adenosyl-L-methionine + Protein N6-methyl-L-lysine <=> S-Adenosyl-L-homocysteine + Protein N6,N6-dimethyl-L-lysine
   S-Adenosyl-L-methionine + Protein N6-methyl-L-lysine <-> S-Adenosyl-L-homocysteine + Protein N6,N6-dimethyl-L-lysine  (cytosol)

5. S-Adenosyl-L-methionine + Protein N6,N6-dimethyl-L-lysine + H+ <=> Protein N6,N6,N6-trimethyl-L-lysine + S-Adenosyl-L-homocysteine
   S-Adenosyl-L-methionine + H+ + Protein N6,N6-dimethyl-L-lysine <-> S-Adenosyl-L-homocysteine + Protein N6,N6,N6-trimethyl-L-lysine  (cytosol)

6. 2 Acetyl-CoA <=> CoA + Acetoacetyl-CoA
   2 Acetyl-CoA <-> CoA + Acetoacetyl-CoA  (unknownCompartment3)
   Genes: CNAG_02918 or CNAG_00490 or CNAG_00524

7. (S)-3-Hydroxybutanoyl-CoA + NAD+ <=> Acetoacetyl-CoA + NADH + H+
   NAD+ + (S)-3-Hydroxybutanoyl-CoA <-> NADH + H+ + Acetoacetyl-CoA  (unknownCompartment3)
   Genes: CNAG_03134 or CNAG_04308

8. L-2-Aminoadipate 6-semialdehyde + NADP+ + H2O => L-2-Aminoadipate + NADPH + H+
   H2O + NADP+ + L-2-Aminoadipate 6-semialdehyde -> NADPH + H+ + L-2-Aminoadipate  (cytosol)
   Genes: CNAG_03588

9. L-2-Aminoadipate + 2-Oxoglutarate <=> 2-Oxoadipate + L-Glutamate
   2-Oxoglutarate + L-2-Aminoadipate <-> L-Glutamate + 2-Oxoadipate  (cytosol)
   Genes: CNAG_03808 or CNAG_06555 or CNAG_05820

10. NADPH + L-2-Aminoadipate 6-semialdehyde + L-Glutamate + H+ => H2O + NADP+ + N6-(L-1,3-Dicarboxypropyl)-L-lysine
   NADPH + L-Glutamate + H+ + L-2-Aminoadipate 6-semialdehyde -> H2O + NADP+ + N6-(L-1,3-Dicarboxypropyl)-L-lysine  (cytosol)
   Genes: CNAG_00247

11. N6-(L-1,3-Dicarboxypropyl)-L-lysine + NAD+ + H2O => L-Lysine + 2-Oxoglutarate + NADH + H+
   H2O + NAD+ + N6-(L-1,3-Dicarboxypropyl)-L-lysine -> NADH + 2-Oxoglutarate + L-Lysine + H+  (cytosol)
   Genes: CNAG_06849

12. 2 Acetyl-CoA <=> CoA + Acetoacetyl-CoA
   2 Acetyl-CoA <-> CoA + Acetoacetyl-CoA  (cytosol)
   Genes: CNAG_00490

13. Oxygen + 2-Oxoglutarate + H+ + N6,N6,N6-Trimethyl-L-lysine <=> (3S)-3-Hydroxy-N6,N6,N6-trimethyl-L-lysine + CO2 + Succinate
   Oxygen + 2-Oxoglutarate + H+ + N6,N6,N6-Trimethyl-L-lysine <-> CO2 + Succinate + (3S)-3-Hydroxy-N6,N6,N6-trimethyl-L-lysine  (unknownCompartment3)
   Genes: CNAG_05675

14. L-2-Aminoadipate 6-semialdehyde + NAD+ + H2O => L-2-Aminoadipate + NADH + H+
   H2O + NAD+ + L-2-Aminoadipate 6-semialdehyde -> NADH + H+ + L-2-Aminoadipate  (cytosol)
   Genes: CNAG_03588

15. 2-Oxoadipate + CoA + NAD+ <=> Glutaryl-CoA + CO2 + NADH + H+
   NAD+ + CoA + 2-Oxoadipate <-> NADH + CO2 + H+ + Glutaryl-CoA  (unknownCompartment3)
   Genes: CNAG_07004 or CNAG_03674 or CNAG_03596

16. Electron-transferring flavoprotein + Glutaryl-CoA => CO2 + 2 H+ + Crotonoyl-CoA + Reduced electron-transferring flavoprotein
   Glutaryl-CoA + Electron-transferring flavoprotein -> CO2 + 2 H+ + Crotonoyl-CoA + Reduced electron-transferring flavoprotein  (unknownCompartment3)
   Genes: CNAG_03275 or CNAG_03275

17. CoA + [Dihydrolipoyllysine-residue succinyltransferase] S-glutaryldihydrolipoyllysine <=> Enzyme N6-(dihydrolipoyl)lysine + Glutaryl-CoA
   CoA + [Dihydrolipoyllysine-residue succinyltransferase] S-glutaryldihydrolipoyllysine <-> Glutaryl-CoA + Enzyme N6-(dihydrolipoyl)lysine  (unknownCompartment3)

18. NAD+ + Enzyme N6-(dihydrolipoyl)lysine <=> NADH + Enzyme N6-(lipoyl)lysine + H+
   NAD+ + Enzyme N6-(dihydrolipoyl)lysine <-> NADH + H+ + Enzyme N6-(lipoyl)lysine  (unknownCompartment3)
   Genes: CNAG_07004

19. Enzyme N6-(lipoyl)lysine + 4-Carboxy-1-hydroxybutyryl-ThPP => Thiamin diphosphate + [Dihydrolipoyllysine-residue succinyltransferase] S-glutaryldihydrolipoyllysine
   Enzyme N6-(lipoyl)lysine + 4-Carboxy-1-hydroxybutyryl-ThPP -> Thiamin diphosphate + [Dihydrolipoyllysine-residue succinyltransferase] S-glutaryldihydrolipoyllysine  (unknownCompartment3)

20. 2-Oxoadipate + Thiamin diphosphate => CO2 + 4-Carboxy-1-hydroxybutyryl-ThPP
   Thiamin diphosphate + 2-Oxoadipate -> CO2 + 4-Carboxy-1-hydroxybutyryl-ThPP  (unknownCompartment3)

Subsystem: Lysine degradation